One subsystem of filtered-Reactions.tbl (DriesClose/Validation-PaRMMoSaHN), a genome-scale metabolic model of an organism or community that the file does not name: 32 reactions and 4 genes.

- H+ + NADH + But-2-enoyl-[acyl-carrier protein] => NAD + Butyryl-ACP in the cytosol. Butyryl-[acyl-carrier protein]:malonyl-CoA C-acyltransferase(decarboxylating, oxoacyl- and enoyl-reducing) (EC 1.3.1.9), encoded by KMAKEL_01520.
- H+ + Butyryl-ACP + Malonyl-acyl-carrierprotein- => CO2 + ACP + 3-Oxohexanoyl-[acp] in the cytosol. butyryl-[acyl-carrier protein]:malonyl-[acyl-carrier-protein] C-acyltransferase (decarboxylating) (EC 2.3.1.179, 2.3.1.41), encoded by KMAKEL_15480 or KMAKEL_19550 or KMAKEL_19555.
- H+ + NADH + (2E)-Tetradecenoyl-[acp] => NAD + Myristoyl-ACP in the cytosol. Tetradecanoyl-[acyl-carrier protein]:malonyl-CoA C-acyltransferase(decarboxylating, oxoacyl- and enoyl-reducing) (EC 1.3.1.9), encoded by KMAKEL_01520.
- H+ + Myristoyl-ACP + Malonyl-acyl-carrierprotein- => CO2 + ACP + 3-oxohexadecanoyl-acp in the cytosol. Tetradecanoyl-[acyl-carrier protein]:malonyl-[acyl-carrier-protein] C-acyltransferase (decarboxylating) (EC 2.3.1.179, 2.3.1.41), encoded by KMAKEL_15480 or KMAKEL_19550 or KMAKEL_19555.
- H+ + NADH + (2E)-Dodecenoyl-[acp] => NAD + Dodecanoyl-ACP in the cytosol. Dodecanoyl-[acyl-carrier protein]:malonyl-CoA C-acyltransferase(decarboxylating, oxoacyl- and enoyl-reducing) (EC 1.3.1.9), encoded by KMAKEL_01520.
- H+ + Dodecanoyl-ACP + Malonyl-acyl-carrierprotein- => CO2 + ACP + 3-oxotetradecanoyl-acp in the cytosol. dodecanoyl-[acyl-carrier-protein]:malonyl-[acyl-carrier-protein] C-acyltransferase (decarboxylating) (EC 2.3.1.179, 2.3.1.41), encoded by KMAKEL_15480 or KMAKEL_19550 or KMAKEL_19555.
- H+ + NADH + (2E)-Octenoyl-[acp] => NAD + Octanoyl-ACP in the cytosol. Octanoyl-[acyl-carrier protein]:malonyl-CoA C-acyltransferase(decarboxylating, oxoacyl- and enoyl-reducing) (EC 1.3.1.9), encoded by KMAKEL_01520.
- H+ + Octanoyl-ACP + Malonyl-acyl-carrierprotein- => CO2 + 3-oxodecanoyl-acp + ACP in the cytosol. Octanoyl-[acyl-carrier protein]:malonyl-[acyl-carrier-protein] C-acyltransferase (decarboxylating) (EC 2.3.1.179, 2.3.1.41), encoded by KMAKEL_15480 or KMAKEL_19550 or KMAKEL_19555.
- H+ + NADH + (2E)-Hexenoyl-[acp] => NAD + Hexanoyl-ACP in the cytosol. Hexanoyl-[acyl-carrier protein]:malonyl-CoA C-acyltransferase(decarboxylating, oxoacyl- and enoyl-reducing) (EC 1.3.1.9), encoded by KMAKEL_01520.
- H+ + Hexanoyl-ACP + Malonyl-acyl-carrierprotein- => CO2 + ACP + 3-oxooctanoyl-acp in the cytosol. hexanoyl-[acyl-carrier protein]:malonyl-[acyl-carrier-protein] C-acyltransferase (decarboxylating) (EC 2.3.1.179, 2.3.1.41), encoded by KMAKEL_15480 or KMAKEL_19550 or KMAKEL_19555.
- H+ + NADH + (2E)-Decenoyl-[acp] => NAD + Decanoyl-ACP in the cytosol. Decanoyl-[acyl-carrier protein]:malonyl-CoA C-acyltransferase(decarboxylating, oxoacyl- and enoyl-reducing) (EC 1.3.1.9), encoded by KMAKEL_01520.
- H+ + Decanoyl-ACP + Malonyl-acyl-carrierprotein- => CO2 + ACP + 3-oxododecanoyl-acp in the cytosol. Decanoyl-[acyl-carrier protein]:malonyl-[acyl-carrier-protein] C-acyltransferase (decarboxylating) (EC 2.3.1.179, 2.3.1.41), encoded by KMAKEL_15480 or KMAKEL_19550 or KMAKEL_19555.
- H+ + NADH + (2E)-Hexadecenoyl-[acp] => NAD + hexadecanoyl-acp in the cytosol. Hexadecanoyl-[acyl-carrier protein]:malonyl-CoA C-acyltransferase(decarboxylating, oxoacyl- and enoyl-reducing) (EC 1.3.1.9), encoded by KMAKEL_01520.
- H+ + NADH + trans-2,3-Dehydroacyl-[acyl-carrier protein] => NAD + Acyl-[acyl-carrier protein] in the cytosol. acyl-[acyl-carrier-protein]:NAD+ oxidoreductase (EC 1.3.1.9), encoded by KMAKEL_01520.
- H+ + NADH + (2E)-Octadecenoyl-[acp] => NAD + Stearoyl-[acyl-carrier protein] in the cytosol. rxn07579 (EC 1.3.1.9), encoded by KMAKEL_01520.
- H+ + Malonyl-acyl-carrierprotein- + cis-dec-3-enoyl-[acyl-carrier protein] => CO2 + ACP + 3-oxo-cis-dodec-5-enoyl-[acyl-carrier protein] in the cytosol. 3-oxoacyl-[acyl-carrier-protein] synthase (n-C12:1) (EC 2.3.1.179, 2.3.1.41), encoded by KMAKEL_15480 or KMAKEL_19550 or KMAKEL_19555.
- H+ + NADH + trans-3-cis-5-dodecenoyl-[acyl-carrier protein] <=> NAD + cis-dodec-5-enoyl-[acyl-carrier protein] in the cytosol. enoyl-[acyl-carrier-protein] reductase (NADH) (n-C12:1) (EC 1.3.1.9), encoded by KMAKEL_01520.
- H+ + Malonyl-acyl-carrierprotein- + cis-dodec-5-enoyl-[acyl-carrier protein] => CO2 + ACP + 3-oxo-cis-myristol-7-eoyl-[acyl-carrier protein] in the cytosol. 3-oxoacyl-[acyl-carrier-protein] synthase (n-C14:1) (EC 2.3.1.179, 2.3.1.41), encoded by KMAKEL_15480 or KMAKEL_19550 or KMAKEL_19555.
- H+ + NADH + trans-3-cis-7-myristoleoyl-[acyl-carrier protein] <=> NAD + Tetradecenoyl-ACP in the cytosol. enoyl-[acyl-carrier-protein] reductase (NADH) (n-C14:1) (EC 1.3.1.9), encoded by KMAKEL_01520.
- H+ + Malonyl-acyl-carrierprotein- + Tetradecenoyl-ACP => CO2 + ACP + 3-oxo-cis-palm-9-eoyl-[acyl-carrier protein] in the cytosol. 3-oxoacyl-[acyl-carrier-protein] synthase (n-C16:1) (EC 2.3.1.179, 2.3.1.41), encoded by KMAKEL_15480 or KMAKEL_19550 or KMAKEL_19555.
- H+ + NADH + (2E)-Hexadecenoyl-[acp] => NAD + Palmitoyl-ACP in the cytosol. trans hexadecenoyl-[acp] reductase (EC 1.3.1.9), encoded by KMAKEL_01520.
- H+ + Malonyl-acyl-carrierprotein- + Palmitoyl-ACP => CO2 + ACP + 3-Oxooctadecanoyl-[acyl-carrier protein] in the cytosol. 3-oxoacyl-[acyl-carrier-protein] synthase (n-C18:0) (EC 2.3.1.179, 2.3.1.41), encoded by KMAKEL_15480 or KMAKEL_19550 or KMAKEL_19555.
- H+ + NADH + trans-3-cis-9-palmitoleoyl-[acyl-carrier protein] <=> NAD + Hexadecenoyl-ACP in the cytosol. enoyl-[acyl-carrier-protein] reductase (NADH) (n-C16:1) (EC 1.3.1.9), encoded by KMAKEL_01520.
- H+ + Malonyl-acyl-carrierprotein- + Hexadecenoyl-ACP => CO2 + ACP + 3-oxo-cis-vacc-11-enoyl-[acyl-carrier protein] in the cytosol. 3-oxoacyl-[acyl-carrier-protein] synthase (n-C18:1) (EC 2.3.1.179, 2.3.1.41), encoded by KMAKEL_15480 or KMAKEL_19550 or KMAKEL_19555.
- H+ + NADH + trans-3-cis-11-vacceoyl-[acyl-carrier protein] <=> NAD + Octadecenoyl-ACP in the cytosol. enoyl-[acyl-carrier-protein] reductase (NADH) (n-C18:1) (EC 1.3.1.9), encoded by KMAKEL_01520.
- 12 H+ + 8 NADPH + 4 Malonyl-acyl-carrierprotein- + Iso-C6:0 ACP => 4 CO2 + 4 H2O + 8 NADP + 4 ACP + Iso-C14:0 ACP in the cytosol. b-ketoacyl synthetase (Iso-C14:0) (EC 2.3.1.179, 2.3.1.41), encoded by KMAKEL_15480 or KMAKEL_19550 or KMAKEL_19555.
- 12 H+ + 8 NADPH + 4 Malonyl-acyl-carrierprotein- + Iso-C7:0 ACP => 4 CO2 + 4 H2O + 8 NADP + 4 ACP + iso-C15:0 ACP in the cytosol. b-ketoacyl synthetase (Iso-C15:0) (EC 2.3.1.179, 2.3.1.41), encoded by KMAKEL_15480 or KMAKEL_19550 or KMAKEL_19555.
- 15 H+ + 10 NADPH + 5 Malonyl-acyl-carrierprotein- + Fatty Acid (n-C5:0 ACP) => 5 CO2 + 5 H2O + 10 NADP + 5 ACP + pentadecanoyl-ACP (n-C15:0ACP) in the cytosol. b-ketoacyl synthetase (C15:0) (EC 2.3.1.179, 2.3.1.41), encoded by KMAKEL_15480 or KMAKEL_19550 or KMAKEL_19555.
- 15 H+ + 10 NADPH + 5 Malonyl-acyl-carrierprotein- + Iso-C6:0 ACP => 5 CO2 + 5 H2O + 10 NADP + 5 ACP + Iso-C16:0 ACP in the cytosol. b-ketoacyl synthetase (Iso-C16:0) (EC 2.3.1.179, 2.3.1.41), encoded by KMAKEL_15480 or KMAKEL_19550 or KMAKEL_19555.
- 18 H+ + 12 NADPH + 6 Malonyl-acyl-carrierprotein- + Fatty Acid (n-C5:0 ACP) => 6 CO2 + 6 H2O + 12 NADP + 6 ACP + heptadecanoyl-ACP (n-C17:0ACP) in the cytosol. b-ketoacyl synthetase (C17:0) (EC 2.3.1.179, 2.3.1.41), encoded by KMAKEL_15480 or KMAKEL_19550 or KMAKEL_19555.
- H+ + Malonyl-acyl-carrierprotein- => CO2 + Acetyl-ACP in the cytosol. MALONYL-ACPDECARBOX-RXN (EC 2.3.1.179, 2.3.1.41), encoded by KMAKEL_15480 or KMAKEL_19550 or KMAKEL_19555.
- H+ + Malonyl-acyl-carrierprotein- + Acetyl-ACP => CO2 + ACP + Acetoacetyl-ACP in the cytosol. Acyl-[acyl-carrier-protein]:malonyl-[acyl-carrier-protein] C-acyltransferase (decarboxylating) (EC 2.3.1.179, 2.3.1.41), encoded by KMAKEL_15480 or KMAKEL_19550 or KMAKEL_19555.

Subsystem: palmitoleate biosynthesis I (from (5Z)-dodec-5-enoate)